Other Amino Acid Metabolism in an organism or community that the file does not name
Subsystem of SRR9220598.asm1 (Gibbons-Lab/2021_microbiome_course_data), a genome-scale metabolic model of an organism or community that the file does not name. It holds 3 reactions and 4 genes.
The model file names no subsystems; reactions are grouped by the subsystem or pathway that their identifiers have in BiGG, VMH, KEGG or MetaCyc, so a group may be only a fragment of its pathway.

reaction | equation | compartment | EC | gene rule | PMID
Amidase | Acetamide + H2O -> Acetate + Ammonium | cytosol | 3.5.1.4 | k141_140_60 | -
Choline dehydrogenase | Choline + Nicotinamide adenine dinucleotide -> Betaine aldehyde + H+ + Nicotinamide adenine dinucleotide - reduced | cytosol | 1.1.1.1 | k141_139_48 or k141_50_58 or k141_78_22 | -
NH4OH dissociation | H+ + Ammonium hydroxide <-> H2O + Ammonium | cytosol | - | - | -

Genes: k141_140_60, k141_139_48, k141_50_58, k141_78_22